Sphingolipid metabolism in Rhodotorula toruloides NP11
Subsystem of Rhodosporidium toruloides-GEM_v1.3.0 (SysBioChalmers/MESBcourse), a genome-scale metabolic model of Rhodotorula toruloides NP11. It holds 75 reactions and 9 genes.

1. IPS phospholipase C (r_0596), EC 3.1.4.-
   H2O + mannosylinositol phosphorylceramide A (C24) → ceramide-1 (C24) + mannose-1D-myo-inositol 1-phosphate  (endoplasmic reticulum)
   Genes: RHTO_00160
   Note: Included by getModelFromHomology

2. ceramide-1 hydroxylase (24C) (r_0259), EC 1.-.-.-
   ceramide-1 (C24) + H+ + NADPH + oxygen → ceramide-2 (C24) + H2O + NADP(+)  (endoplasmic reticulum)
   Genes: RHTO_02938
   Rhea 33679; MetaNetX MNXR126673
   Note: Included by getModelFromHomology

3. IPS phospholipase C (r_0597), EC 3.1.4.-
   H2O + mannosylinositol phosphorylceramide A (C26) → ceramide-1 (C26) + mannose-1D-myo-inositol 1-phosphate  (endoplasmic reticulum)
   Genes: RHTO_00160
   Note: Included by getModelFromHomology

4. ceramide-1 hydroxylase (26C) (r_0261), EC 1.-.-.-
   ceramide-1 (C26) + H+ + NADPH + oxygen → ceramide-2 (C26) + H2O + NADP(+)  (endoplasmic reticulum)
   Genes: RHTO_02938
   Rhea 33599; MetaNetX MNXR126661
   Note: Included by getModelFromHomology

5. IPS phospholipase C (r_0598), EC 3.1.4.-
   H2O + mannosylinositol phosphorylceramide B' (C24) → ceramide-2' (C24) + mannose-1D-myo-inositol 1-phosphate  (endoplasmic reticulum)
   Genes: RHTO_00160
   Note: Included by getModelFromHomology

6. IPS phospholipase C (r_0599), EC 3.1.4.-
   H2O + mannosylinositol phosphorylceramide B' (C26) → ceramide-2' (C26) + mannose-1D-myo-inositol 1-phosphate  (endoplasmic reticulum)
   Genes: RHTO_00160
   Note: Included by getModelFromHomology

7. IPS phospholipase C (r_0600), EC 3.1.4.-
   H2O + mannosylinositol phosphorylceramide B (C24) → ceramide-2 (C24) + mannose-1D-myo-inositol 1-phosphate  (endoplasmic reticulum)
   Genes: RHTO_00160
   Note: Included by getModelFromHomology

8. IPS phospholipase C (r_0601), EC 3.1.4.-
   H2O + mannosylinositol phosphorylceramide B (C26) → ceramide-2 (C26) + mannose-1D-myo-inositol 1-phosphate  (endoplasmic reticulum)
   Genes: RHTO_00160
   Note: Included by getModelFromHomology

9. IPS phospholipase C (r_0602), EC 3.1.4.-
   H2O + mannosylinositol phosphorylceramide C (C24) → ceramide-3 (C24) + mannose-1D-myo-inositol 1-phosphate  (endoplasmic reticulum)
   Genes: RHTO_00160
   Note: Included by getModelFromHomology

10. IPS phospholipase C (r_0603), EC 3.1.4.-
   H2O + mannosylinositol phosphorylceramide C (C26) → ceramide-3 (C26) + mannose-1D-myo-inositol 1-phosphate  (endoplasmic reticulum)
   Genes: RHTO_00160
   Note: Included by getModelFromHomology

11. IPS phospholipase C (r_0604), EC 3.1.4.-
   H2O + mannosylinositol phosphorylceramide D (C24) → ceramide-4 (C24) + mannose-1D-myo-inositol 1-phosphate  (endoplasmic reticulum)
   Genes: RHTO_00160
   Note: Included by getModelFromHomology

12. IPS phospholipase C (r_0605), EC 3.1.4.-
   H2O + mannosylinositol phosphorylceramide D (C26) → ceramide-4 (C26) + mannose-1D-myo-inositol 1-phosphate  (endoplasmic reticulum)
   Genes: RHTO_00160
   Note: Included by getModelFromHomology

13. IPS phospholipase C (r_0606), EC 3.1.4.-
   H2O + inositol phosphomannosylinositol phosphoceramide A (C24) → ceramide-1 (C24) + mannose-(1D-myo-inositol 1-phosphate)2  (endoplasmic reticulum)
   Genes: RHTO_00160
   Note: Included by getModelFromHomology

14. IPS phospholipase C (r_0607), EC 3.1.4.-
   H2O + inositol phosphomannosylinositol phosphoceramide A (C26) → ceramide-1 (C26) + mannose-(1D-myo-inositol 1-phosphate)2  (endoplasmic reticulum)
   Genes: RHTO_00160
   Note: Included by getModelFromHomology

15. IPS phospholipase C (r_0608), EC 3.1.4.-
   H2O + inositol phosphomannosylinositol phosphoceramide B' (C24) → ceramide-2' (C24) + mannose-(1D-myo-inositol 1-phosphate)2  (endoplasmic reticulum)
   Genes: RHTO_00160
   Note: Included by getModelFromHomology

16. IPS phospholipase C (r_0609), EC 3.1.4.-
   H2O + inositol phosphomannosylinositol phosphoceramide B' (C26) → ceramide-2' (C26) + mannose-(1D-myo-inositol 1-phosphate)2  (endoplasmic reticulum)
   Genes: RHTO_00160
   Note: Included by getModelFromHomology

17. IPS phospholipase C (r_0610), EC 3.1.4.-
   H2O + inositol phosphomannosylinositol phosphoceramide B (C24) → ceramide-2 (C24) + mannose-(1D-myo-inositol 1-phosphate)2  (endoplasmic reticulum)
   Genes: RHTO_00160
   Note: Included by getModelFromHomology

18. IPS phospholipase C (r_0611), EC 3.1.4.-
   H2O + inositol phosphomannosylinositol phosphoceramide B (C26) → ceramide-2 (C26) + mannose-(1D-myo-inositol 1-phosphate)2  (endoplasmic reticulum)
   Genes: RHTO_00160
   Note: Included by getModelFromHomology

19. IPS phospholipase C (r_0612), EC 3.1.4.-
   H2O + inositol phosphomannosylinositol phosphoceramide C (C24) → ceramide-3 (C24) + mannose-(1D-myo-inositol 1-phosphate)2  (endoplasmic reticulum)
   Genes: RHTO_00160
   Note: Included by getModelFromHomology

20. IPS phospholipase C (r_0613), EC 3.1.4.-
   H2O + inositol phosphomannosylinositol phosphoceramide C (C26) → ceramide-3 (C26) + mannose-(1D-myo-inositol 1-phosphate)2  (endoplasmic reticulum)
   Genes: RHTO_00160
   Note: Included by getModelFromHomology

21. IPS phospholipase C (r_0614), EC 3.1.4.-
   H2O + inositol phosphomannosylinositol phosphoceramide D (C24) → ceramide-4 (C24) + mannose-(1D-myo-inositol 1-phosphate)2  (endoplasmic reticulum)
   Genes: RHTO_00160
   Note: Included by getModelFromHomology

22. IPS phospholipase C (r_0615), EC 3.1.4.-
   H2O + inositol phosphomannosylinositol phosphoceramide D (C26) → ceramide-4 (C26) + mannose-(1D-myo-inositol 1-phosphate)2  (endoplasmic reticulum)
   Genes: RHTO_00160
   Note: Included by getModelFromHomology

23. IPS phospholipase C (r_0616), EC 3.1.4.-
   H2O + inositol-P-ceramide A (C24) → 1D-myo-inositol 3-phosphate + ceramide-1 (C24)  (mitochondrion)
   Genes: RHTO_00160
   Note: Included by getModelFromHomology

24. IPS phospholipase C (r_0617), EC 3.1.4.-
   H2O + inositol-P-ceramide A (C26) → 1D-myo-inositol 3-phosphate + ceramide-1 (C26)  (mitochondrion)
   Genes: RHTO_00160
   Note: Included by getModelFromHomology

25. IPS phospholipase C (r_0618), EC 3.1.4.-
   H2O + inositol-P-ceramide B' (C24) → 1D-myo-inositol 3-phosphate + ceramide-2' (C24)  (mitochondrion)
   Genes: RHTO_00160
   Note: Included by getModelFromHomology

26. IPS phospholipase C (r_0619), EC 3.1.4.-
   H2O + inositol-P-ceramide B' (C26) → 1D-myo-inositol 3-phosphate + ceramide-2' (C26)  (mitochondrion)
   Genes: RHTO_00160
   Note: Included by getModelFromHomology

27. IPS phospholipase C (r_0620), EC 3.1.4.-
   H2O + inositol-P-ceramide B (C24) → 1D-myo-inositol 3-phosphate + ceramide-2 (C24)  (mitochondrion)
   Genes: RHTO_00160
   Note: Included by getModelFromHomology

28. IPS phospholipase C (r_0621), EC 3.1.4.-
   H2O + inositol-P-ceramide B (C26) → 1D-myo-inositol 3-phosphate + ceramide-2 (C26)  (mitochondrion)
   Genes: RHTO_00160
   Note: Included by getModelFromHomology

29. IPS phospholipase C (r_0622), EC 3.1.4.-
   H2O + inositol-P-ceramide C (C24) → 1D-myo-inositol 3-phosphate + ceramide-3 (C24)  (mitochondrion)
   Genes: RHTO_00160
   Note: Included by getModelFromHomology

30. IPS phospholipase C (r_0623), EC 3.1.4.-
   H2O + inositol-P-ceramide C (C26) → 1D-myo-inositol 3-phosphate + ceramide-3 (C26)  (mitochondrion)
   Genes: RHTO_00160
   Note: Included by getModelFromHomology

31. IPS phospholipase C (r_0624), EC 3.1.4.-
   H2O + inositol-P-ceramide D (C24) → 1D-myo-inositol 3-phosphate + ceramide-4 (C24)  (mitochondrion)
   Genes: RHTO_00160
   Note: Included by getModelFromHomology

32. IPS phospholipase C (r_0625), EC 3.1.4.-
   H2O + inositol-P-ceramide D (C26) → 1D-myo-inositol 3-phosphate + ceramide-4 (C26)  (mitochondrion)
   Genes: RHTO_00160
   Note: Included by getModelFromHomology

33. IPS phospholipase C (r_0626), EC 3.1.4.-
   H2O + mannosylinositol phosphorylceramide A (C24) → ceramide-1 (C24) + mannose-1D-myo-inositol 1-phosphate  (mitochondrion)
   Genes: RHTO_00160
   Note: Included by getModelFromHomology

34. IPS phospholipase C (r_0627), EC 3.1.4.-
   H2O + mannosylinositol phosphorylceramide A (C26) → ceramide-1 (C26) + mannose-1D-myo-inositol 1-phosphate  (mitochondrion)
   Genes: RHTO_00160
   Note: Included by getModelFromHomology

35. IPS phospholipase C (r_0628), EC 3.1.4.-
   H2O + mannosylinositol phosphorylceramide B' (C24) → ceramide-2' (C24) + mannose-1D-myo-inositol 1-phosphate  (mitochondrion)
   Genes: RHTO_00160
   Note: Included by getModelFromHomology

36. IPS phospholipase C (r_0629), EC 3.1.4.-
   H2O + mannosylinositol phosphorylceramide B' (C26) → ceramide-2' (C26) + mannose-1D-myo-inositol 1-phosphate  (mitochondrion)
   Genes: RHTO_00160
   Note: Included by getModelFromHomology

37. IPS phospholipase C (r_0630), EC 3.1.4.-
   H2O + mannosylinositol phosphorylceramide B (C24) → ceramide-2 (C24) + mannose-1D-myo-inositol 1-phosphate  (mitochondrion)
   Genes: RHTO_00160
   Note: Included by getModelFromHomology

38. IPS phospholipase C (r_0631), EC 3.1.4.-
   H2O + mannosylinositol phosphorylceramide B (C26) → ceramide-2 (C26) + mannose-1D-myo-inositol 1-phosphate  (mitochondrion)
   Genes: RHTO_00160
   Note: Included by getModelFromHomology

39. IPS phospholipase C (r_0632), EC 3.1.4.-
   H2O + mannosylinositol phosphorylceramide C (C24) → ceramide-3 (C24) + mannose-1D-myo-inositol 1-phosphate  (mitochondrion)
   Genes: RHTO_00160
   Note: Included by getModelFromHomology

40. IPS phospholipase C (r_0633), EC 3.1.4.-
   H2O + mannosylinositol phosphorylceramide C (C26) → ceramide-3 (C26) + mannose-1D-myo-inositol 1-phosphate  (mitochondrion)
   Genes: RHTO_00160
   Note: Included by getModelFromHomology

41. IPS phospholipase C (r_0634), EC 3.1.4.-
   H2O + mannosylinositol phosphorylceramide D (C24) → ceramide-4 (C24) + mannose-1D-myo-inositol 1-phosphate  (mitochondrion)
   Genes: RHTO_00160
   Note: Included by getModelFromHomology

42. IPS phospholipase C (r_0635), EC 3.1.4.-
   H2O + mannosylinositol phosphorylceramide D (C26) → ceramide-4 (C26) + mannose-1D-myo-inositol 1-phosphate  (mitochondrion)
   Genes: RHTO_00160
   Note: Included by getModelFromHomology

43. IPS phospholipase C (r_0636), EC 3.1.4.-
   H2O + inositol phosphomannosylinositol phosphoceramide A (C24) → ceramide-1 (C24) + mannose-(1D-myo-inositol 1-phosphate)2  (mitochondrion)
   Genes: RHTO_00160
   Note: Included by getModelFromHomology

44. IPS phospholipase C (r_0637), EC 3.1.4.-
   H2O + inositol phosphomannosylinositol phosphoceramide A (C26) → ceramide-1 (C26) + mannose-(1D-myo-inositol 1-phosphate)2  (mitochondrion)
   Genes: RHTO_00160
   Note: Included by getModelFromHomology

45. IPS phospholipase C (r_0638), EC 3.1.4.-
   H2O + inositol phosphomannosylinositol phosphoceramide B' (C24) → ceramide-2' (C24) + mannose-(1D-myo-inositol 1-phosphate)2  (mitochondrion)
   Genes: RHTO_00160
   Note: Included by getModelFromHomology

46. IPS phospholipase C (r_0639), EC 3.1.4.-
   H2O + inositol phosphomannosylinositol phosphoceramide B' (C26) → ceramide-2' (C26) + mannose-(1D-myo-inositol 1-phosphate)2  (mitochondrion)
   Genes: RHTO_00160
   Note: Included by getModelFromHomology

47. IPS phospholipase C (r_0640), EC 3.1.4.-
   H2O + inositol phosphomannosylinositol phosphoceramide B (C24) → ceramide-2 (C24) + mannose-(1D-myo-inositol 1-phosphate)2  (mitochondrion)
   Genes: RHTO_00160
   Note: Included by getModelFromHomology

48. IPS phospholipase C (r_0641), EC 3.1.4.-
   H2O + inositol phosphomannosylinositol phosphoceramide B (C26) → ceramide-2 (C26) + mannose-(1D-myo-inositol 1-phosphate)2  (mitochondrion)
   Genes: RHTO_00160
   Note: Included by getModelFromHomology

49. IPS phospholipase C (r_0642), EC 3.1.4.-
   H2O + inositol phosphomannosylinositol phosphoceramide C (C24) → ceramide-3 (C24) + mannose-(1D-myo-inositol 1-phosphate)2  (mitochondrion)
   Genes: RHTO_00160
   Note: Included by getModelFromHomology

50. IPS phospholipase C (r_0643), EC 3.1.4.-
   H2O + inositol phosphomannosylinositol phosphoceramide C (C26) → ceramide-3 (C26) + mannose-(1D-myo-inositol 1-phosphate)2  (mitochondrion)
   Genes: RHTO_00160
   Note: Included by getModelFromHomology

51. IPS phospholipase C (r_0644), EC 3.1.4.-
   H2O + inositol phosphomannosylinositol phosphoceramide D (C24) → ceramide-4 (C24) + mannose-(1D-myo-inositol 1-phosphate)2  (mitochondrion)
   Genes: RHTO_00160
   Note: Included by getModelFromHomology

52. IPS phospholipase C (r_0645), EC 3.1.4.-
   H2O + inositol phosphomannosylinositol phosphoceramide D (C26) → ceramide-4 (C26) + mannose-(1D-myo-inositol 1-phosphate)2  (mitochondrion)
   Genes: RHTO_00160
   Note: Included by getModelFromHomology

53. IPS phospholipase C (r_0646), EC 3.1.4.-
   H2O + inositol-P-ceramide A (C24) → 1D-myo-inositol 1-phosphate + ceramide-1 (C24)  (endoplasmic reticulum)
   Genes: RHTO_00160
   Note: Included by getModelFromHomology

54. IPS phospholipase C (r_0647), EC 3.1.4.-
   H2O + inositol-P-ceramide A (C26) → 1D-myo-inositol 1-phosphate + ceramide-1 (C26)  (endoplasmic reticulum)
   Genes: RHTO_00160
   Note: Included by getModelFromHomology

55. IPS phospholipase C (r_0648), EC 3.1.4.-
   H2O + inositol-P-ceramide B' (C24) → 1D-myo-inositol 1-phosphate + ceramide-2' (C24)  (endoplasmic reticulum)
   Genes: RHTO_00160
   Note: Included by getModelFromHomology

56. IPS phospholipase C (r_0649), EC 3.1.4.-
   H2O + inositol-P-ceramide B' (C26) → 1D-myo-inositol 1-phosphate + ceramide-2' (C26)  (endoplasmic reticulum)
   Genes: RHTO_00160
   Note: Included by getModelFromHomology

57. IPS phospholipase C (r_0650), EC 3.1.4.-
   H2O + inositol-P-ceramide B (C24) → 1D-myo-inositol 1-phosphate + ceramide-2 (C24)  (endoplasmic reticulum)
   Genes: RHTO_00160
   Note: Included by getModelFromHomology

58. IPS phospholipase C (r_0651), EC 3.1.4.-
   H2O + inositol-P-ceramide B (C26) → 1D-myo-inositol 1-phosphate + ceramide-2 (C26)  (endoplasmic reticulum)
   Genes: RHTO_00160
   Note: Included by getModelFromHomology

59. IPS phospholipase C (r_0652), EC 3.1.4.-
   H2O + inositol-P-ceramide C (C24) → 1D-myo-inositol 1-phosphate + ceramide-3 (C24)  (endoplasmic reticulum)
   Genes: RHTO_00160
   Note: Included by getModelFromHomology

60. IPS phospholipase C (r_0653), EC 3.1.4.-
   H2O + inositol-P-ceramide C (C26) → 1D-myo-inositol 1-phosphate + ceramide-3 (C26)  (endoplasmic reticulum)
   Genes: RHTO_00160
   Note: Included by getModelFromHomology

61. IPS phospholipase C (r_0654), EC 3.1.4.-
   H2O + inositol-P-ceramide D (C24) → 1D-myo-inositol 1-phosphate + ceramide-4 (C24)  (endoplasmic reticulum)
   Genes: RHTO_00160
   Note: Included by getModelFromHomology

62. IPS phospholipase C (r_0655), EC 3.1.4.-
   H2O + inositol-P-ceramide D (C26) → 1D-myo-inositol 1-phosphate + ceramide-4 (C26)  (endoplasmic reticulum)
   Genes: RHTO_00160
   Note: Included by getModelFromHomology

63. serine palmitotransferase (r_0993), EC 2.3.1.50
   L-serine + palmitoyl-CoA → 3-ketosphinganine + CO2 + CoA  (endoplasmic reticulum)
   Genes: RHTO_01432 and RHTO_06834
   Rhea 14761; KEGG R01281; MetaNetX MNXR104347;MNXR124940
   Note: Included by getModelFromHomology

64. 3-dehydrosphinganine reductase (r_0041), EC 1.1.1.102
   3-ketosphinganine + 2 H+ + NADPH → NADP(+) + sphinganine  (endoplasmic reticulum)
   Genes: RHTO_07838
   Rhea 22640; KEGG R02978; MetaNetX MNXR94866;MNXR141066
   Note: Included by getModelFromHomology

65. ceramide-1 synthase (24C) (r_0263), EC 2.3.1.24
   sphinganine + tetracosanoyl-CoA → ceramide-1 (C24) + CoA + H+  (endoplasmic reticulum)
   Genes: RHTO_01531
   Rhea 33591; MetaNetX MNXR126659
   Note: Identified from homology to Yarrowia lipolytica

66. ceramide-1 synthase (26C) (r_0264), EC 2.3.1.24
   hexacosanoyl-CoA + sphinganine → ceramide-1 (C26) + CoA + H+  (endoplasmic reticulum)
   Genes: RHTO_01531
   Rhea 33351; MetaNetX MNXR126619
   Note: Identified from homology to Yarrowia lipolytica

67. phytosphingosine synthesis (r_0922), EC 1.-.-.-
   H+ + NADPH + oxygen + sphinganine → H2O + NADP(+) + phytosphingosine  (endoplasmic reticulum)
   Genes: RHTO_02938
   Rhea 33519; MetaNetX MNXR103263
   Note: Included by getModelFromHomology

68. ceramide-2 synthase (24C) (r_0265), EC 2.3.1.24
   phytosphingosine + tetracosanoyl-CoA → ceramide-2 (C24) + CoA + H+  (endoplasmic reticulum)
   Genes: RHTO_01531
   Rhea 33595; MetaNetX MNXR126660
   Note: Identified from homology to Yarrowia lipolytica

69. ceramide-2 synthase (26C) (r_0266), EC 2.3.1.24
   hexacosanoyl-CoA + phytosphingosine → ceramide-2 (C26) + CoA + H+  (endoplasmic reticulum)
   Genes: RHTO_01531
   Rhea 33339; MetaNetX MNXR126618
   Note: Identified from homology to Yarrowia lipolytica

70. sphingolipid long chain base kinase (phytosphingosine) (r_1006), EC 2.7.1.91
   ATP + phytosphingosine → ADP + H+ + phytosphingosine 1-phosphate  (endoplasmic reticulum)
   Genes: RHTO_06753
   Rhea 33563; MetaNetX MNXR104440
   Note: Included by getModelFromHomology

71. Phytosphingosine phosphate lyase (r_0921), EC 4.1.2.27
   phytosphingosine 1-phosphate → 2-hydroxyhexadecanal + O-phosphoethanolamine  (endoplasmic reticulum)
   Genes: RHTO_06018
   Rhea 33511; MetaNetX MNXR103262
   Note: Included by getModelFromHomology

72. sphingoid base-phosphate phosphatase (phytosphingosine 1-phosphate) (r_1004), EC 3.1.3.-
   H2O + phytosphingosine 1-phosphate → phosphate + phytosphingosine  (endoplasmic reticulum)
   Genes: RHTO_04435
   Rhea 33067; MetaNetX MNXR104281
   Note: Included by getModelFromHomology

73. sphingolipid long chain base kinase (sphinganine) (r_1007), EC 2.7.1.91
   ATP + sphinganine → ADP + H+ + sphinganine 1-phosphate  (endoplasmic reticulum)
   Genes: RHTO_06753
   Rhea 15465; KEGG R02976; MetaNetX MNXR104439;MNXR141068
   Note: Included by getModelFromHomology

74. sphinganine phosphate lyase (r_1003), EC 4.1.2.27
   sphinganine 1-phosphate → hexadecanal + O-phosphoethanolamine  (endoplasmic reticulum)
   Genes: RHTO_06018
   Rhea 18593; KEGG R02464; MetaNetX MNXR104365
   Note: Included by getModelFromHomology

75. sphingoid base-phosphate phosphatase (sphinganine 1-phosphatase) (r_1005), EC 3.1.3.-
   H2O + sphinganine 1-phosphate → phosphate + sphinganine  (endoplasmic reticulum)
   Genes: RHTO_04435
   Rhea 27514; KEGG R06520; MetaNetX MNXR104280
   Note: Included by getModelFromHomology

Genes: RHTO_07838, RHTO_02938, RHTO_01531, RHTO_00160, RHTO_06018, RHTO_01432, RHTO_06834, RHTO_04435, RHTO_06753